Cardiolipin Biosynthesis CL(16:0/14:0/20:2(11Z,14Z)/16:0) (PW207451)

Organism: Homo sapiens
Category: Metabolic

Summary
Cardiolipin (CL) is an important component of the inner mitochondrial membrane where it constitutes about 20% of the total lipid composition. It is essential for the optimal function of numerous enzymes that are involved in mitochondrial energy metabolism (Wikipedia). Cardiolipin biosynthesis occurs mainly in the mitochondria, but there also exists an alternative synthesis route for CDP-diacylglycerol that takes place in the endoplasmic reticulum. This second route may supplement this pathway. All membrane-localized enzymes are coloured dark green in the image. First, dihydroxyacetone phosphate (or glycerone phosphate) from glycolysis is used by the cytosolic enzyme glycerol-3-phosphate dehydrogenase [NAD(+)] to synthesize sn-glycerol 3-phosphate. Second, the mitochondrial outer membrane enzyme glycerol-3-phosphate acyltransferase esterifies an acyl-group to the sn-1 position of sn-glycerol 3-phosphate to form 1-acyl-sn-glycerol 3-phosphate (lysophosphatidic acid or LPA). Third, the enzyme 1-acyl-sn-glycerol-3-phosphate acyltransferase converts LPA into phosphatidic acid (PA or 1,2-diacyl-sn-glycerol 3-phosphate) by esterifying an acyl-group to the sn-2 position of the glycerol backbone. PA is then transferred to the inner mitochondrial membrane to continue cardiolipin synthesis. Fourth, magnesium-dependent phosphatidate cytidylyltransferase catalyzes the conversion of PA into CDP-diacylglycerol. Fifth, CDP-diacylglycerol--glycerol-3-phosphate 3-phosphatidyltransferase synthesizes phosphatidylglycerophosphate (PGP). Sixth, phosphatidylglycerophosphatase and protein-tyrosine phosphatase dephosphorylates PGP to form phosphatidylglycerol (PG). Last, cardiolipin synthase catalyzes the synthesis of cardiolipin by transferring a phosphatidyl group from a second CDP-diacylglycerol to PG. It requires a divalent metal cation cofactor.

Proteins
Glycerol-3-phosphate dehydrogenase [NAD(+)], cytoplasmic (GPD1, P21695); 1-Acyl-sn-glycerol-3-phosphate acyltransferase epsilon (AGPAT5, Q9NUQ2); Phosphatidate cytidylyltransferase 2 (CDS2, O95674); CDP-diacylglycerol--glycerol-3-phosphate 3-phosphatidyltransferase, mitochondrial (PGS1, Q32NB8); Phosphatidylglycerophosphatase and protein-tyrosine phosphatase 1 (PTPMT1, Q8WUK0); Cardiolipin synthase (CRLS1, Q9UJA2); Glycerol-3-phosphate acyltransferase

Genes in the diagram
GPAM

Metabolites
CDP-DG(16:0/14:0); Coenzyme A; Cytidine monophosphate; Cytidine triphosphate; Dihydroxyacetone phosphate; Glycerol 3-phosphate; Hydrogen Ion; LysoPA(16:0/0:0); NAD; NADH; PA(16:0/14:0); PG(16:0/16:0); PGP(16:0/14:0); Phosphate; Pyrophosphate; Tetradecanoyl-CoA ; Water

Reactions among these elements
1. Dihydroxyacetone phosphate + NADH => Glycerol 3-phosphate + NAD; catalyst: Glycerol-3-phosphate dehydrogenase [NAD(+)], cytoplasmic (GPD1)

References
PMID 16678169, PMID 21173190, PMID 22409430, PMID 18238778, PMID 16460752